BiGGr 562_28398, a genome-scale metabolic model of Escherichia coli (genome 562.28398): subsystems with one or two reactions
The model file names no subsystems; reactions are grouped by the subsystem or pathway that their identifiers have in BiGG, VMH, KEGG or MetaCyc, so a group may be only a fragment of its pathway.

Inorganic polyphosphates metabolism
1. inorganic diphosphatase
   water + diphosphate(3-) → hydron + 2 hydrogenphosphate  (cytosol)
   Genes: DIFPJHKF_02748 or DIFPJHKF_02511 or DIFPJHKF_04233

Vitamins & Cofactor Biosynthesis
1. malate dehydrogenase, EC 1.1.1.299, 1.1.1.37
   (S)-malate(2-) + NAD(1-) ⇌ hydron + NADH(2-) + oxaloacetate(2-)  (cytosol)
   Genes: DIFPJHKF_03230

Nicotinate and nicotinamide metabolism
1. NAD diphosphatase, EC 3.6.1.22, 3.6.1.9
   water + NAD(1-) → adenosine 5'-monophosphate(2-) + 2 hydron + NMN(-)  (cytosol)
   Genes: DIFPJHKF_03995 or DIFPJHKF_02418

Cell Wall/Membrane/Envelope Metabolism
1. UDP-N-acetylglucosamine 1-carboxyvinyltransferase
   phosphonatoenolpyruvate + UDP-N-acetyl-alpha-D-glucosamine(2-) → hydrogenphosphate + UDP-N-acetyl-3-O-(1-carboxylatovinyl)-alpha-D-glucosamine(3-)  (cytosol)
   Genes: DIFPJHKF_03182

Folate biosynthesis
1. 6-hydroxymethyl-dihydropterin pyrophosphokinase
   2-amino-6-(hydroxymethyl)-7,8-dihydropteridin-4-ol + ATP(4-) → (2-amino-4-hydroxy-7,8-dihydropteridin-6-yl)methyl diphosphate(3-) + adenosine 5'-monophosphate(2-) + hydron  (cytosol)
   Genes: DIFPJHKF_00136

Nucleotides and nucleic acids
1. uricase, EC 1.7.3.3
   2 water + dioxygen + 7H-purine-2,6,8-triol → 1-(5-hydroxy-2-oxo-2,3-dihydroimidazol-4-yl)urea + carbon dioxide + hydrogen peroxide  (cytosol)

Carbohydrate Metabolism
1. Phosphofructokinase
   ATP(4-) + D-tagatopyranose 1-phosphate(2-) → ADP(3-) + hydron + D-tagatofuranose 1,6-bisphosphate(4-)  (cytosol)
   Genes: DIFPJHKF_03916

Pyrimidine metabolism
1. aspartate carbamoyltransferase, EC 2.1.3.2
   L-aspartate(1-) + carbamoyl phosphate(2-) → N-carbamoyl-L-aspartate(2-) + hydron + hydrogenphosphate  (cytosol)
   Genes: (DIFPJHKF_04250 and DIFPJHKF_04251) or DIFPJHKF_04251

Amino Acid Metabolism
1. threonine synthase
   water + O-phosphonato-L-homoserine(2-) → hydrogenphosphate + L-threonine zwitterion  (cytosol)
   Genes: DIFPJHKF_00003
2. histidinol-phosphatase
   water + L-histidinol phosphate(1-) → L-histidinol(1+) + hydrogenphosphate  (cytosol)
   Genes: DIFPJHKF_02022

Glycine, serine and threonine metabolism
1. betaine-aldehyde dehydrogenase, EC 1.2.1.8
   betaine aldehyde + water + NAD(1-) → glycine betaine + 2 hydron + NADH(2-)  (cytosol)
   Genes: DIFPJHKF_00312

Alternate Carbon and Nitrogen source, Amines and Polyamines Metabolism
1. betaine-aldehyde dehydrogenase, EC 1.2.1.8
   betaine aldehyde + water + NADP(3-) → glycine betaine + 2 hydron + NADPH(4-)  (cytosol)
   Genes: DIFPJHKF_00312

Galactose metabolism
1. a-galactosidase (melibiose), EC 3.2.1.20, 3.2.1.22
   water + melibiose → alpha-D-galactose + D-glucopyranose  (cytosol)
   Genes: DIFPJHKF_04124

Amino acids and related molecules
1. phosphoribosyl-AMP cyclohydrolase, EC 3.5.4.19
   water + 1-(5-phosphonato-beta-D-ribosyl)-5'-AMP(4-) → 1-(5-phospho-beta-D-ribosyl)-5-[(5-phospho-beta-D-ribosylamino)methylideneamino]imidazole-4-carboxamide(4-)  (cytosol)
   Genes: DIFPJHKF_02026

ROS Detoxification
1. catalase, EC 1.11.1.21, 1.11.1.6
   2 hydrogen peroxide → 2 water + dioxygen  (cytosol)
   Genes: DIFPJHKF_01737 or DIFPJHKF_03942

Other Amino Acid Metabolism
1. choline dehydrogenase, EC 1.1.1, 1.1.1.1
   choline + NAD(1-) → betaine aldehyde + hydron + NADH(2-)  (cytosol)
   Genes: DIFPJHKF_00311

Carbohydrates and related molecules
1. gluconokinase, EC 2.7.1.12
   ATP(4-) + D-gluconate → 6-phosphonatooxy-D-gluconate + ADP(3-) + hydron  (cytosol)
   Genes: DIFPJHKF_03429 or DIFPJHKF_04271
2. tartronate semialdehyde reductase, EC 1.1.1, 1.1.1.60
   2-hydroxy-3-oxopropanoate + hydron + NADH(2-) ⇌ D-glycerate + NAD(1-)  (cytosol)
   Genes: DIFPJHKF_00506 or DIFPJHKF_03118

Alternate Carbon
1. Trans-aconitate methyltransferase, EC 2.1.1.144
   trans-aconitate(3-) + (S)-S-adenosyl-L-methionine → (2E)-3-(methoxycarbonyl)pent-2-enedioate(2-) + S-adenosyl-L-homocysteine zwitterion  (cytosol)
   Genes: DIFPJHKF_01520
2. aconitate isomerase (spontaneous), EC 5.3.3.7
   trans-aconitate(3-) ⇌ cis-aconitate(3-)  (cytosol)
   Genes: none (spontaneous)

Biomass and maintenance functions
1. ATP maintenance requirement, EC 3.6.1.15, 3.6.1.3, 3.6.1.5
   ATP(4-) + water → ADP(3-) + hydron + hydrogenphosphate  (cytosol)

Benzoate degradation
1. 3-oxoadipyl-CoA thiolase, EC 2.3.1.16, 2.3.1.174
   coenzyme A(4-) + 3-oxoadipyl-CoA(5-) → acetyl-CoA(4-) + succinyl-CoA(5-)  (cytosol)
   Genes: DIFPJHKF_01398

Glutathione metabolism
1. glutathione peridoxase, EC 1.11.1.9
   2 glutathionate(1-) + hydrogen peroxide → glutathione disulfide(2-) + 2 water  (cytosol)
   Genes: DIFPJHKF_01715

Vitamin B6 metabolism
1. Pyridoxine:NADP+4-oxidoreductase, EC 1.1.1.65
   NADP(3-) + pyridoxine → hydron + NADPH(4-) + pyridoxal  (cytosol)
   Genes: DIFPJHKF_01407